iFF708 (Sophlechim/Modelagem-in-silico-de-plataformas-microbianas-em-escala-gen-mica): Histidine biosynthesis
Organism: Saccharomyces cerevisiae S288C
10 reactions and 10 genes.

1. HNRNP arginine N-methyltransferase, EC 2.1.1.-
   L-histidine_C6H9N3O2 + S-adenosyl-L-methionine_C15H22N6O5S → N(pi)-methyl-L-histidine_C7H11N3O2 + S-adenosyl-L-homocysteine_C14H20N6O5S  (cytosol)
   Genes: HMT1

2. Dimethyladenosine transferase, EC 2.1.1.-
   2-nonaprenyl-6-hydroxyphenol + S-adenosyl-L-methionine_C15H22N6O5S → 2-nonaprenyl-6-methoxyphenol_C52H80O2 + S-adenosyl-L-homocysteine_C14H20N6O5S  (cytosol)
   Genes: DIM1

3. Allantoinase, EC 3.5.2.5
   allantoin_C4H6N4O3 ⇌ allantoate_C4H8N4O4  (cytosol)
   Genes: DAL1

4. Allantoicase, EC 3.5.3.4
   allantoate_C4H8N4O4 ⇌ urea_CH4N2O + (-)-ureidoglycolate_C3H6N2O4  (cytosol)
   Genes: DAL2

5. Ureidoglycolate hydrolase, EC 3.5.3.19
   (-)-ureidoglycolate_C3H6N2O4 ⇌ 2 NH3_H3N + glyoxylate_C2H2O3 + CO2_CO2  (cytosol)
   Genes: DAL3

6. Ribose-phosphate pyrophosphokinase 1, EC 2.7.6.1
   ATP_C10H16N5O13P3 + D-ribose 5-phosphate_C5H11O8P ⇌ 5-phospho-alpha-D-ribose 1-diphosphate_C5H13O14P3 + AMP_C10H14N5O7P  (cytosol)
   Genes: PRS1

7. Ribose-phosphate pyrophosphokinase 3, EC 2.7.6.1
   ATP_C10H16N5O13P3 + D-ribose 5-phosphate_C5H11O8P ⇌ 5-phospho-alpha-D-ribose 1-diphosphate_C5H13O14P3 + AMP_C10H14N5O7P  (cytosol)
   Genes: PRS3

8. Ribose-phosphate pyrophosphokinase 2, EC 2.7.6.1
   ATP_C10H16N5O13P3 + D-ribose 5-phosphate_C5H11O8P ⇌ 5-phospho-alpha-D-ribose 1-diphosphate_C5H13O14P3 + AMP_C10H14N5O7P  (cytosol)
   Genes: PRS2

9. Ribose-phosphate pyrophosphokinase 5, EC 2.7.6.1
   ATP_C10H16N5O13P3 + D-ribose 5-phosphate_C5H11O8P ⇌ 5-phospho-alpha-D-ribose 1-diphosphate_C5H13O14P3 + AMP_C10H14N5O7P  (cytosol)
   Genes: PRS5

10. Ribose-phosphate pyrophosphokinase 4, EC 2.7.6.1
   ATP_C10H16N5O13P3 + D-ribose 5-phosphate_C5H11O8P ⇌ 5-phospho-alpha-D-ribose 1-diphosphate_C5H13O14P3 + AMP_C10H14N5O7P  (cytosol)
   Genes: PRS4